KBase model GCF_000341395.1: Fructose and mannose metabolism
Organism: Desulfocapsa sulfexigens DSM 10523
4 reactions and 4 genes.
The model file names no subsystems; reactions are grouped by the subsystem or pathway that their identifiers have in BiGG, VMH, KEGG or MetaCyc, so a group may be only a fragment of its pathway.

1. GDP-L-fucose:NADP+ 4-oxidoreductase (3,5-epimerizing), EC 1.1.1.271
   NADP + GDP-L-fucose <=> NADPH + H+ + GDP-4-dehydro-D-rhamnose  (cytosol)
   Genes: UWK_RS11925
   KEGG R05692

2. D-Mannose 6-phosphate 1,6-phosphomutase, EC 5.4.2.8
   D-mannose-6-phosphate <=> D-Mannose1-phosphate  (cytosol)
   Genes: UWK_RS08790
   KEGG R01818

3. GDP:D-mannose-1-phosphate guanylyltransferase, EC 2.7.7.22
   GDP + D-Mannose1-phosphate <=> Phosphate + GDP-mannose  (cytosol)
   Genes: UWK_RS08795
   KEGG R00883

4. GDP-mannose 4,6-hydro-lyase (GDP-4-dehydro-6-deoxy-D-mannose-forming), EC 4.2.1.47
   GDP-mannose => H2O + GDP-4-dehydro-D-rhamnose  (cytosol)
   Genes: UWK_RS11920
   KEGG R00888